One subsystem of AGORA2 Salmonella enterica subsp enterica serovar Enteritidis str CDC 2010K 1543, a genome-scale metabolic model of Salmonella enterica subsp enterica serovar Enteritidis str CDC 2010K 1543, version 2.01: 11 reactions and 2 genes.

reaction | equation | compartment | EC | gene rule | PMID
5-aminosalicylic acid acetylation | 5-Aminosalicylic Acid (Mesalamine) + Acetyl-CoA -> N-Acetyl-5-Aminosalicylic Acid + CoA | cytosol | - | 882877.3.2387_48.peg | -
Chloramphenicol Microbiota nitroreduction, periplasmatic | Chloramphenicol [periplasm] + H+ [cytosol] + NADPH [cytosol] <-> H2O [cytosol] + NADP+ [cytosol] + Nitrosochloramphenicol [periplasm] | several | - | - | -
Cytochrome Cbb3 oxidase (Ubiquinol), periplasmatic | 4 H+ [cytosol] + 0.5 O2 [cytosol] + Ubiquinol-8 [cytosol] -> H2O [cytosol] + 4 H+ [periplasm] + Ubiquinone-8 [cytosol] | several | - | - | -
Clonazepam Microbiota nitroreduction, periplasmatic | Clonazepam [periplasm] + 3 H+ [cytosol] + 3 NADPH [cytosol] <-> 7-Aminoclonazepam [periplasm] + 2 H2O [cytosol] + 3 NADP+ [cytosol] | several | - | - | -
Cytosine Deaminase (5-Fluorocytosine) | 5-Fluorocytosine + H2O + H+ -> 5-Fluorouracil + Ammonium | cytosol | - | 882877.3.4675.peg | -
H+/K+ Gastric/Non-Gastric P-ATPase And ABC ATPase, periplasmatic | ATP [cytosol] + H2O [cytosol] + potassium [periplasm] -> ADP [cytosol] + H+ [periplasm] + potassium [cytosol] + phosphate [cytosol] | several | 3.6.3.10, 3.6.3.12 | - | -
5-aminosalicylic acid acetylation | Acetyl-CoA + Isoniazid <-> N-Acetylisoniazid + CoA | cytosol | - | 882877.3.2387_48.peg | -
Nitrazepam Microbiota nitroreduction, periplasmatic | 3 H+ [periplasm] + 3 NADPH [cytosol] + Nitrazepam, Benzalin, Neozepam [periplasm] <-> 7-Amino Nitrozepam [periplasm] + 2 H2O [periplasm] + 3 NADP+ [cytosol] | several | - | - | -
Selenate reductase (2-demethylmenaquinone), periplasmatic | 2-Demethylmenaquinol 8 [cytosol] + selenate [periplasm] -> 2-Demethylmenaquinone 8 [cytosol] + H2O [periplasm] + selenite [periplasm] | several | - | - | -
Selenate reductase (Menaquinol), periplasmatic | Menaquinol 8 [cytosol] + selenate [periplasm] -> H2O [periplasm] + Menaquinone 8 [cytosol] + selenite [periplasm] | several | - | - | -
NAD(P) transhydrogenase, periplasmatic | 2 H+ [periplasm] + NADH [cytosol] + NADP+ [cytosol] -> 2 H+ [cytosol] + NAD+ [cytosol] + NADPH [cytosol] | several | 1.6.1.1 | - | -

Genes: 882877.3.2387_48.peg, 882877.3.4675.peg

Subsystem: Drug metabolism